AGORA2 Campylobacter coli LMG 23336: CoA synthesis
Organism: Campylobacter coli LMG 23336
12 reactions and 11 genes.

1. acyl-carrier protein synthase (ACPS1), EC 2.7.8.7
   apoprotein + CoA → acyl carrier protein + H+ + adenosine 3,5-bismonophosphate(4-)  (cytosol)
   Genes: CCO76_RS07440
   MetaNetX MNXR81542

2. ATP:Pantothenate 4-Phosphotransferase (r0578), EC 2.7.1.33
   ATP + pantetheine ⇌ ADP + H+ + Pantetheine 4-phosphate  (cytosol)
   Genes: 887303.3.161_9.peg
   MetaNetX MNXR5843

3. Phosphopantetheine Adenylyltransferase (Ec 2.7.7.3) (PTPAT)
   ATP + H+ + Pantetheine 4-phosphate → Dephospho-CoA + Diphosphate  (cytosol)
   Genes: 887303.3.1584_15.peg
   MetaNetX MNXR4514

4. Dephospho Coenzyme A Kinase (DPCOAK), EC 2.7.1.24
   ATP + Dephospho-CoA → ADP + CoA + H+  (cytosol)
   Genes: 887303.3.426_12.peg
   Rhea 18248; KEGG R00130; MetaNetX MNXR97762

5. 2 dehydropantoate formaldehyde lyase 3 methyl 2 oxobutanoate forming (2DHPL)
   2-Dehydropantoate ⇌ 3-methyl-2-oxobutanoate + formaldehyde  (cytosol)
   Genes: CCO76_RS01185
   MetaNetX MNXR7147

6. 3-methyl-2-oxobutanoate hydroxymethyltransferase (MOHMT), EC 2.1.2.11
   3-methyl-2-oxobutanoate + H2O + 5,10-Methylenetetrahydrofolate → 2-Dehydropantoate + 5,6,7,8-Tetrahydrofolate  (cytosol)
   Genes: 887303.3.1376.peg
   MetaNetX MNXR3626

7. 2 dehydropantoate 2 reductase (DPRr), EC 1.1.1.169
   2-Dehydropantoate + H+ + NADPH ⇌ NADP+ + (R)-Pantoate  (cytosol)
   Genes: ilvC [WP_002776360.1] or CCO76_RS04880
   MetaNetX MNXR1788

8. pantothenate synthase (PANTS), EC 6.3.2.1
   beta-alanine + ATP + (R)-Pantoate → AMP + H+ + (R)-Pantothenate + Diphosphate  (cytosol)
   Genes: 887303.3.1375.peg
   MetaNetX MNXR4088

9. Pantothenate Kinase (PNTK), EC 2.7.1.33
   ATP + (R)-Pantothenate → D-4-Phosphopantothenate + ADP + H+  (cytosol)
   Genes: 887303.3.161_9.peg
   Rhea 16376; KEGG R03018; MetaNetX MNXR103050

10. Phosphopantothenate-Cysteine Ligase (PPNCL3), EC 6.3.2.-, 6.3.2.5
   D-4-Phosphopantothenate + ATP + L-cysteine → N-((R)-4-Phosphopantothenoyl)-L-cysteine + AMP + H+ + Diphosphate  (cytosol)
   Genes: CCO76_RS01955
   Rhea 25159; KEGG R04230; MetaNetX MNXR103120

11. Phosphopantothenoylcysteine Decarboxylase (PPCDC), EC 4.1.1.36
   N-((R)-4-Phosphopantothenoyl)-L-cysteine + H+ → CO2 + Pantetheine 4-phosphate  (cytosol)
   Genes: 887303.3.1325.peg
   Rhea 16796; KEGG R03269; MetaNetX MNXR103098

12. (R)-4-Phosphopantothenate:L-Cysteine Ligase Ec:6.3.2.5 (r0671)
   D-4-Phosphopantothenate + CTP + L-cysteine → N-((R)-4-Phosphopantothenoyl)-L-cysteine + CMP + H+ + Diphosphate  (cytosol)
   Genes: 887303.3.1325.peg
   MetaNetX MNXR4400

Genes: CCO76_RS01185, CCO76_RS07440, 887303.3.426_12.peg, ilvC, CCO76_RS04880, 887303.3.1376.peg, 887303.3.1375.peg, 887303.3.161_9.peg, 887303.3.1325.peg, CCO76_RS01955, 887303.3.1584_15.peg